One subsystem of protein (tomstoten/bionetwork_project), a genome-scale metabolic model of an organism or community that the file does not name: 16 reactions and 13 genes.
The model file names no subsystems; reactions are grouped by the subsystem or pathway that their identifiers have in BiGG, VMH, KEGG or MetaCyc, so a group may be only a fragment of its pathway.
Gene identifiers with a prefix, such as mhe:MHC_00305, appear to be sequence matches in KEGG and can belong to other species.

reaction | equation | compartment | EC | gene rule | PMID
(S)-Lactate:NAD+ oxidoreductase | L-Lactate + NAD <=> Pyruvate + NADH + H+ | cytosol | 1.1.1.27 | mhe:MHC_00305 | -
ATP:pyruvate 2-O-phosphotransferase | ADP + Phosphoenolpyruvate + H+ <=> ATP + Pyruvate | cytosol | 2.7.1.40 | mhf:MHF_1543 | -
Protein-N(pai)-phosphohistidine:sugar N(pai)-phosphotransferase | ALPHA-D-GLUCOSE + Protein N-pros-phosphohistidine <=> 6-O-phosphonato-alpha-D-glucopyranose + Protein histidine | cytosol | 2.7.1.69 | mha:HF1_00080 or mha:HF1_11250 | -
Protein-N(pai)-phosphohistidine:sugar N(pai)-phosphotransferase | Salicin + Protein N-pros-phosphohistidine <=> Salicin-6P + Protein histidine | cytosol | 2.7.1.69 | mha:HF1_00080 | -
Protein-N(pai)-phosphohistidine:sugar N(pai)-phosphotransferase | Ursin + Protein N-pros-phosphohistidine <=> Arbutin-6P + Protein histidine | cytosol | 2.7.1.69 | mha:HF1_00080 | -
RXN-6182 | 6-O-phosphonato-alpha-D-glucopyranose <=> 6-O-phosphonato-beta-D-fructofuranose | cytosol | 5.3.1.9 | mha:HF1_00100 | -
6-phosphofructokinase | 6-O-phosphonato-beta-D-fructofuranose + ATP <=> 1,6-di-O-phosphonato-beta-D-fructofuranose + ADP + H+ | cytosol | 2.7.1.11 | mha:HF1_14730 | -
1,6-Diphosphofructose aldolase | 1,6-di-O-phosphonato-beta-D-fructofuranose <=> Glycerone-phosphate + Glyceraldehyde3-phosphate | cytosol | 4.1.2.13 | mhe:MHC_00225 | -
Triosephosphate Isomerase | Glyceraldehyde3-phosphate <=> Glycerone-phosphate | cytosol | 5.3.1.1 | mha:HF1_15220 | -
3-phosphoglyceraldehyde dehydrogenase | NAD + Phosphate + Glyceraldehyde3-phosphate <=> NADH + 1,3-Bisphospho-D-glycerate + H+ | cytosol | 1.2.1.12, 1.2.1.59 | mhf:MHF_0276 | -
3-PGK | 3-Phosphoglycerate + ATP <=> ADP + 1,3-Bisphospho-D-glycerate | cytosol | 2.7.2.3 | mha:HF1_02380 | -
D-glyceraldehyde 3-phosphate:NADP+ oxidoreductase | H2O + NADP + Glyceraldehyde3-phosphate <=> NADPH + 2 H+ + 3-Phosphoglycerate | cytosol | 1.2.1.9 | mha:HF1_00330 | -
2-Phospho-D-glycerate 2,3-phosphomutase | 3-Phosphoglycerate <=> 2-Phospho-D-glycerate | cytosol | 5.4.2.1, 5.4.2.11, 5.4.2.12 | mhf:MHF_1592 | -
14-3-2-protein | 2-Phospho-D-glycerate <=> H2O + Phosphoenolpyruvate | cytosol | 4.2.1.11 | mhe:MHC_05480 | -
Glucose-6-Phosphate Isomerase | D-glucose-6-phosphate <=> beta-D-Glucose 6-phosphate | cytosol | 5.1.3.15, 5.3.1.9 | mha:HF1_00100 | -
Glucose-6-Phosphate Isomerase | beta-D-Glucose 6-phosphate <=> D-fructose-6-phosphate | cytosol | 5.3.1.9 | mha:HF1_00100 | -

Subsystem: Glycolysis / Gluconeogenesis